One subsystem of AGORA2 Klebsiella pneumoniae VAKPC309, a genome-scale metabolic model of Klebsiella pneumoniae VAKPC309, version 2.01: 3 reactions and 4 genes.
Reactions are grouped by the subsystem they have in other AGORA2 strains.

1. 2-Isopentenyl-diphosphate:ATP delta2-isopentenyltransferase
   ATP + Dimethylallyl diphosphate + proton ⇌ Isopentenyladenosine-5-triphosphate + Diphosphate  (cytoplasm)
   Genes: HK50_RS21500 or WP_002918371.1

2. O-Acetyl-L-serine acetate-lyase (adding N6-substituted adenine)
   O-Acetyl-L-serine + trans-Zeatin ⇌ Acetate + proton + Lupinate  (cytoplasm)
   Genes: WP_002895086.1 or WP_002909064.1

3. 2-Isopentenyl-diphosphate:ADP delta2-isopentenyltransferase
   ADP + Dimethylallyl diphosphate + proton ⇌ Isopnetenyladenosine-5-diphosphate + Diphosphate  (cytoplasm)
   Genes: WP_002918371.1 or HK50_RS21500

Genes: HK50_RS21500, WP_002918371.1, WP_002895086.1, WP_002909064.1

Subsystem: Zeatin biosynthesis